Path2Models BMID000000140635: Vitamin B6 metabolism
Organism: Clostridium perfringens (strain 13 / Type A)
6 reactions and 1 gene.
The model assigns no subsystems; reactions are grouped by the KEGG pathway of their KEGG reaction, so a group may be only a fragment of its pathway. Arrows are two-way because the pipeline did not curate directions.

1. ATP:pyridoxal 5'-phosphotransferase, EC 2.7.1.35
   H(+) + pyridoxamine 5'-phosphate(1-) + ADP ⇌ ATP + pyridoxaminium(1+)  (intracellular)
   Genes: CPE2318

2. pyridoxamine-5'-phosphate phosphohydrolase, EC 3.1.3.74
   H2O + pyridoxamine 5'-phosphate(1-) ⇌ pyridoxaminium(1+) + phosphate  (intracellular)
   Genes: CPE2318

3. ATP:pyridoxine 5'-phosphotransferase, EC 2.7.1.-, 2.7.1.35
   H(+) + pyridoxine 5'-phosphate(2-) + ADP ⇌ ATP + pyridoxine  (intracellular)
   Genes: CPE2318

4. pyridoxine-5'-phosphate phosphohydrolase, EC 3.1.3.74
   H2O + pyridoxine 5'-phosphate(2-) ⇌ pyridoxine + phosphate  (intracellular)
   Genes: CPE2318

5. ATP:pyridoxal 5'-phosphotransferase, EC 2.7.1.35
   H(+) + pyridoxal 5'-phosphate + ADP ⇌ ATP + pyridoxal  (intracellular)
   Genes: CPE2318

6. pyridoxal-5'-phosphate phosphohydrolase, EC 3.1.3.74
   pyridoxal + phosphate ⇌ pyridoxal 5'-phosphate + H2O  (intracellular)
   Genes: CPE2318